Histidine metabolism in an organism or community that the file does not name
Subsystem of CS_Ca_W_Cu (mkulyashov/20ZR_CS_GSM_model_mSystems), a genome-scale metabolic model of an organism or community that the file does not name. It holds 9 reactions and 11 genes.
The model file names no subsystems; reactions are grouped by the subsystem or pathway that their identifiers have in BiGG, VMH, KEGG or MetaCyc, so a group may be only a fragment of its pathway.

- ATP + D-ribose 5-phosphate → H+ + AMP + 5-phospho-alpha-D-ribose 1-diphosphate in the cytosol. ribose-phosphate pyrophosphokinase (EC 2.7.6.1), encoded by MEALZ_3369 or MEALZ_3129.
- ATP + 5-phospho-alpha-D-ribose 1-diphosphate → diphosphate + phosphoribosyl-ATP in the cytosol. atp phosphoribosyltransferase (EC 2.4.2.17), encoded by MEALZ_0637 or MEALZ_3059.
- H2O + phosphoribosyl-ATP → H+ + diphosphate + 1-(5-phospho-D-ribosyl)-AMP in the cytosol. phosphoribosyl-atp pyrophosphatase (EC 3.6.1.31), encoded by MEALZ_0078.
- H2O + 1-(5-phospho-D-ribosyl)-AMP → 1-(5-phosphoribosyl)-5-[(5-phosphoribosylamino)methylideneamino]imidazole-4-carboxamide in the cytosol. phosphoribosyl-amp cyclohydrolase (EC 3.5.4.19), encoded by MEALZ_0077 or MEALZ_0824.
- 1-(5-phosphoribosyl)-5-[(5-phosphoribosylamino)methylideneamino]imidazole-4-carboxamide → phosphoribulosylformimino-AICAR-P in the cytosol. 1-(5-phosphoribosyl)-5-[(5- phosphoribosylamino)methylideneamino] imidazole-4-carboxamide isomerase (EC 5.3.1.16), encoded by MEALZ_0075.
- L-glutamine + phosphoribulosylformimino-AICAR-P → H+ + L-glutamate + aminoimidazole carboxamide ribonucleotide + D-erythro-imidazole-glycerol-phosphate in the cytosol. imidazole-glycerol-3-phosphate synthase (EC 2.4.2.-, 4.1.3.-, 4.3.2.), encoded by MEALZ_0074.
- D-erythro-imidazole-glycerol-phosphate → H2O + imidazole acetol-phosphate in the cytosol. imidazoleglycerol-phosphate dehydratase (EC 4.2.1.19), encoded by MEALZ_0073.
- H2O + L-histidinol-phosphate → phosphate + histidinol in the cytosol. histidinol-phosphatase (EC 3.1.3.15), no gene assigned.
- H2O + 2 NAD+ + histidinol → 3 H+ + 2 NADH + L-histidine in the cytosol. histidinol dehydrogenase (EC 1.1.1.23), encoded by MEALZ_0636.